Cardiolipin Biosynthesis CL(15:0/i-16:0/19:0/23:0) (SMP0205192)

Organism: Homo sapiens
Category: Metabolite Pathway / Metabolic

Summary
Cardiolipin (CL) is an important component of the inner mitochondrial membrane where it constitutes about 20% of the total lipid composition. It is essential for the optimal function of numerous enzymes that are involved in mitochondrial energy metabolism (Wikipedia). Cardiolipin biosynthesis occurs mainly in the mitochondria, but there also exists an alternative synthesis route for CDP-diacylglycerol that takes place in the endoplasmic reticulum. This second route may supplement this pathway. All membrane-localized enzymes are coloured dark green in the image. First, dihydroxyacetone phosphate (or glycerone phosphate) from glycolysis is used by the cytosolic enzyme glycerol-3-phosphate dehydrogenase [NAD(+)] to synthesize sn-glycerol 3-phosphate. Second, the mitochondrial outer membrane enzyme glycerol-3-phosphate acyltransferase esterifies an acyl-group to the sn-1 position of sn-glycerol 3-phosphate to form 1-acyl-sn-glycerol 3-phosphate (lysophosphatidic acid or LPA). Third, the enzyme 1-acyl-sn-glycerol-3-phosphate acyltransferase converts LPA into phosphatidic acid (PA or 1,2-diacyl-sn-glycerol 3-phosphate) by esterifying an acyl-group to the sn-2 position of the glycerol backbone. PA is then transferred to the inner mitochondrial membrane to continue cardiolipin synthesis. Fourth, magnesium-dependent phosphatidate cytidylyltransferase catalyzes the conversion of PA into CDP-diacylglycerol. Fifth, CDP-diacylglycerol--glycerol-3-phosphate 3-phosphatidyltransferase synthesizes phosphatidylglycerophosphate (PGP). Sixth, phosphatidylglycerophosphatase and protein-tyrosine phosphatase dephosphorylates PGP to form phosphatidylglycerol (PG). Last, cardiolipin synthase catalyzes the synthesis of cardiolipin by transferring a phosphatidyl group from a second CDP-diacylglycerol to PG. It requires a divalent metal cation cofactor.

References
PMID 16678169, PMID 21173190, PMID 22409430, PMID 16460752, PMID 24549054, PMID 7772607, PMID 14702039, PMID 17974005